One subsystem of AGORA2 Prevotella melaninogenica ATCC 25845, a genome-scale metabolic model of Prevotella melaninogenica ATCC 25845, version 2.01: 11 reactions and 14 genes.
Reactions are grouped by the subsystem they have in other AGORA2 strains.

1. Carbamoyl-Phosphate Synthase (Glutamine-Hydrolysing), EC 6.3.5.5
   2 ATP + L-glutamine + H2O + Bicarbonate => 2 ADP + Carbamoyl phosphate + L-glutamate + 2 H+ + phosphate  (cytoplasm)
   Genes: 553174.6.861_1.peg or 553174.6.862_4.peg

2. aspartate carbamoyltransferase, EC 2.1.3.2
   L-aspartate + Carbamoyl phosphate => N-Carbamoyl-L-aspartate + H+ + phosphate  (cytoplasm)
   Genes: 553174.6.1829_5.peg

3. Dihydroorotase, EC 3.5.2.3
   (S)-dihydroorotate + H2O <=> N-Carbamoyl-L-aspartate + H+  (cytoplasm)
   Genes: 553174.6.987_6.peg

4. CTP Synthase (Glutamine), EC 6.3.4.2
   ATP + L-glutamine + H2O + UTP => ADP + CTP + L-glutamate + 2 H+ + phosphate  (cytoplasm)
   Genes: 553174.6.1976_19.peg

5. Orotidine-5-phosphate pyrophosphate phosphoribosyltransferase, EC 2.4.2.10
   Orotate + 5-Phospho-alpha-D-ribose 1-diphosphate => Orotidine 5-phosphate + Diphosphate  (cytoplasm)
   Genes: 553174.6.1270_13.peg

6. Orotidine-5-Phosphate Decarboxylase, EC 4.1.1.23
   H+ + Orotidine 5-phosphate => CO2 + UMP  (cytoplasm)
   Genes: 553174.6.1713_14.peg

7. thymidine kinase GTPThymidine, EC 2.7.1.21
   GTP + Thymidine => dTMP + GDP + H+  (cytoplasm)

8. Uridine Kinase (ATP:Uridine), EC 2.7.1.213, 2.7.1.48
   ATP + Uridine => ADP + H+ + UMP  (cytoplasm)
   Genes: g.2241.peg.758 or g.2241.peg.1638

9. uridine kinase (GTP:Uridine), EC 2.7.1.48
   GTP + Uridine => GDP + H+ + UMP  (cytoplasm)
   Genes: g.2241.peg.758 or g.2241.peg.1638

10. uridine kinase (ITP:Uridine), EC 2.7.1.48
   ITP(3-) + Uridine => H+ + IDP(3-) + UMP  (cytoplasm)
   Genes: g.2241.peg.1638 or g.2241.peg.758

11. yUMP synthetase, EC 4.2.1.70
   alpha-D-Ribose 5-phosphate + uracil <=> H2O + Pseudouridine 5-phosphate  (cytoplasm)
   Genes: (g.2241.peg.1561 and g.2241.peg.1510) or unknown genes and g.2241.peg.11 and g.2241.peg.683 and g.2241.peg.149)

Subsystem: Pyrimidine synthesis